One subsystem of Bacteroides fragilis YCH46 (ModelSEED/ProjectNotebooks), a genome-scale metabolic model of Bacteroides fragilis YCH46: 13 reactions and 13 genes.
The model file names no subsystems; reactions are grouped by the subsystem or pathway that their identifiers have in BiGG, VMH, KEGG or MetaCyc, so a group may be only a fragment of its pathway.

1. L-aspartate oxidase, EC 1.4.3.16
   O2 + L-Aspartate => H+ + H2O2 + Iminoaspartate  (cytosol)
   Genes: peg_950

2. quinolinate synthase, EC 2.5.1.72
   Glycerone-phosphate + Iminoaspartate => Quinolinate + 2 H2O + H+ + Phosphate  (cytosol)
   Genes: peg_4578

3. Nicotinate-nucleotide:pyrophosphate phosphoribosyltransferase, EC 2.4.2.19
   Quinolinate + PRPP + 2 H+ => PPi + Nicotinate ribonucleotide + CO2  (cytosol)
   Genes: peg_2550

4. Nicotinate D-ribonucleotide:pyrophosphate phosphoribosyltransferase, EC 2.4.2.11
   PPi + Nicotinate ribonucleotide <=> PRPP + H+ + Niacin  (cytosol)
   Genes: peg_2326

5. Nicotinate D-ribonucleoside:orthophosphate ribosyltransferase, EC 2.4.2.1
   Phosphate + Nicotinate D-ribonucleoside <=> Ribose 1-phosphate + Niacin  (cytosol)
   Genes: peg_1265 or peg_2449

6. N-Ribosylnicotinamide:orthophosphate ribosyltransferase, EC 2.4.2.1
   N-Ribosylnicotinamide + Phosphate <=> Ribose 1-phosphate + Nicotinamide  (cytosol)
   Genes: peg_1265 or peg_2449

7. ATP:nicotinamide-nucleotide adenylyltransferase, EC 2.7.7.1, 2.7.7.18
   ATP + Nicotinate ribonucleotide <=> PPi + Deamido-NAD  (cytosol)
   Genes: peg_3762

8. Deamino-NAD+:ammonia ligase (AMP-forming), EC 6.3.1.5, 6.3.5.1
   ATP + Deamido-NAD + NH3 => PPi + NAD + AMP  (cytosol)
   Genes: peg_3523

9. Deamido-NAD+:L-glutamine amido-ligase (AMP-forming), EC 6.3.5.1
   H2O + ATP + L-Glutamine + Deamido-NAD => PPi + L-Glutamate + NAD + AMP  (cytosol)
   Genes: peg_3523

10. Nicotinate D-ribonucleotide phosphohydrolase, EC 3.1.3.5
   H2O + Nicotinate ribonucleotide => H+ + Phosphate + Nicotinate D-ribonucleoside  (cytosol)
   Genes: peg_2687 or peg_2491 or peg_578 or peg_579

11. Nicotinamide ribonucleotide phosphohydrolase, EC 3.1.3.5
   H2O + Nicotinamide ribonucleotide => H+ + N-Ribosylnicotinamide + Phosphate  (cytosol)
   Genes: peg_2687 or peg_2491 or peg_578 or peg_579

12. ATP:nicotinamide-nucleotide adenylyltransferase, EC 2.7.7.1, 2.7.7.18
   Nicotinamide ribonucleotide + ATP <=> PPi + NAD  (cytosol)
   Genes: peg_3762

13. ATP:NAD+ 2'-phosphotransferase, EC 2.7.1.23
   ATP + NAD <=> NADP + ADP  (cytosol)
   Genes: peg_4021

Genes: peg_1265, peg_2449, peg_950, peg_4578, peg_2326, peg_2687, peg_2491, peg_578, peg_579, peg_3762, peg_3523, peg_2550, peg_4021

Subsystem: Nicotinate and nicotinamide metabolism